Tyrosine metabolism in Bifidobacteriaceae bacterium NR016
Subsystem of 2026093.4 (emmamglass/Gardnerella_Pangenome), a genome-scale metabolic model of Bifidobacteriaceae bacterium NR016. It holds 5 reactions and 4 genes.
The model file names no subsystems; reactions are grouped by the subsystem or pathway that their identifiers have in BiGG, VMH, KEGG or MetaCyc, so a group may be only a fragment of its pathway.
The model names genes by KEGG entries, such as pmf:P9303_17651. These are probably homologs, not this organism's own genes.

- p-hydroxyphenylpyruvate => 4-Hydroxy-enol-phenylpyruvate in the cytosol. 3-(4-Hydroxyphenyl)pyruvate keto-enol-isomerase (EC 5.3.2.1), encoded by pmf:P9303_17651.
- 3,4-Dihydroxymandelaldehyde + NADH + H+ <=> 3,4-Dihydroxyphenylethyleneglycol + NAD in the cytosol. 3,4-Dihydroxyphenylglycolaldehyde Reductase (EC 1.1.1.1), encoded by gva:HMPREF0424_0254.
- 5-Carboxy-2-oxohept-3-enedioate + H+ => 2-Hydroxyhepta-2,4-dienedioate + CO2 in the cytosol. 5-Oxopent-3-ene-1,2,5-tricarboxylate carboxy-lyase (EC 4.1.1.68), encoded by aad:TC41_0457.
- 2-Oxohept-3-enedioate <=> 2-Hydroxyhepta-2,4-dienedioate in the cytosol. rxn02885 (EC 5.3.2.M1, 5.3.3.-), encoded by aad:TC41_0457.
- L-Dopa + O2 => 4-(L-Alanin-3-yl)-2-hydroxy-cis,cis-muconate 6-semialdehyde + H+ in the cytosol. 3,4-Dihydroxy-L-Phenylalanine:Oxygen 4,5-Oxidoreductase (Recyclizing) (EC 1.13.11.-, 1.13.11.29), encoded by mtv:RVBD_0781.

Genes: pmf:P9303_17651, gva:HMPREF0424_0254, aad:TC41_0457, mtv:RVBD_0781